test (arendma/Crekapp): Glutathione metabolism
Organism: an organism or community that the file does not name
16 reactions and 12 genes.

1. 5-oxo-L-proline amidohydrolase (ATP-hydrolysing), EC 3.5.2.9
   5-Oxoproline + ATP + 2 H2O -> ADP + L-Glutamate + H+ + Phosphate  (cytosol)
   Genes: A0A2K3DJF9

2. glutamate---cysteine ligase (No1)
   ATP [chloroplast] + L-Cysteine [chloroplast] + L-Glutamate [chloroplast] + 2.726e-08 prot_A8IA77 [cytosol] -> ADP [chloroplast] + gamma-L-Glutamyl-L-cysteine [chloroplast] + H+ [chloroplast] + Phosphate [chloroplast]
   Genes: A8IA77

3. glutathione synthase (No1)
   ATP [chloroplast] + gamma-L-Glutamyl-L-cysteine [chloroplast] + Glycine [chloroplast] + 2.2957e-05 prot_A0A2K3CPI0 [cytosol] -> ADP [chloroplast] + Reduced glutathione [chloroplast] + 2 H+ [chloroplast] + Phosphate [chloroplast]
   Genes: A0A2K3CPI0

4. glutathione:protein-disulfide oxidoreductase (reversible), EC 1.8.4.2
   2 Reduced glutathione + Protein disulfide -> Oxidized glutathione + Protein dithiol  (chloroplast)
   Genes: A0A2K3DNG4

5. glutathione:protein-disulfide oxidoreductase, EC 1.8.4.2
   Oxidized glutathione + Protein dithiol -> 2 Reduced glutathione + Protein disulfide  (chloroplast)
   Genes: A0A2K3DNG4

6. AMP,sulfite:glutathione-disulfide oxidoreductase (adenosine-5'-phosphosulfate-forming), chloroplast (reversible) (No1)
   Adenosine 5'-phosphosulfate [chloroplast] + 2 Reduced glutathione [chloroplast] + 0.0015783 prot_A8J6A7 [cytosol] -> AMP [chloroplast] + Oxidized glutathione [chloroplast] + H+ [chloroplast] + HSO3- [chloroplast]
   Genes: A8J6A7

7. AMP,sulfite:glutathione-disulfide oxidoreductase (adenosine-5'-phosphosulfate-forming), chloroplast (No1)
   AMP [chloroplast] + Oxidized glutathione [chloroplast] + H+ [chloroplast] + HSO3- [chloroplast] + 0.0015783 prot_A8J6A7 [cytosol] -> Adenosine 5'-phosphosulfate [chloroplast] + 2 Reduced glutathione [chloroplast]
   Genes: A8J6A7

8. glutathione gamma-glutamylaminopeptidase, EC 3.4.19.13
   Reduced glutathione + H2O -> L-Cysteinylglycine + L-Glutamate  (cytosol)
   Genes: A0A2K3CNS7

9. L-cysteinylglycine dipeptidase, EC 3.4.11.1, 3.4.11.2
   L-Cysteinylglycine + H+ + H2O -> L-Cysteine + Glycine  (cytosol)
   Genes: A0A2K3E592 or A0A2K3DTW7 or A0A2K3CRF7

10. AMP,sulfite:glutathione-disulfide oxidoreductase (adenosine-5'-phosphosulfate-forming), cytosol (No1)
   AMP + Oxidized glutathione + H+ + HSO3- + 0.0015783 prot_A8J6A7 -> Adenosine 5'-phosphosulfate + 2 Reduced glutathione  (cytosol)
   Genes: A8J6A7

11. AMP,sulfite:glutathione-disulfide oxidoreductase (adenosine-5'-phosphosulfate-forming), cytosol (reversible) (No1)
   Adenosine 5'-phosphosulfate + 2 Reduced glutathione + 0.0015783 prot_A8J6A7 -> AMP + Oxidized glutathione + H+ + HSO3-  (cytosol)
   Genes: A8J6A7

12. glutathione:hydrogen-peroxide oxidoreductase (arm)
   2 Reduced glutathione + Hydrogen peroxide -> pmet_GTHP  (cytosol)
   Genes: A8IWW7 or O22448 or A0A2K3E0F3

13. glutathione:hydrogen-peroxide oxidoreductase (No1)
   pmet_GTHP + 3.9911e-07 prot_A8IWW7 -> Oxidized glutathione + 2 H2O  (cytosol)
   Genes: A8IWW7

14. glutathione:hydrogen-peroxide oxidoreductase (No2)
   pmet_GTHP + 3.9911e-07 prot_O22448 -> Oxidized glutathione + 2 H2O  (cytosol)
   Genes: O22448

15. AMP,sulfite:glutathione-disulfide oxidoreductase (adenosine-5'-phosphosulfate-forming), mitochondria (No1)
   AMP [mitochondria] + Oxidized glutathione [mitochondria] + H+ [mitochondria] + HSO3- [mitochondria] + 0.0015783 prot_A8J6A7 [cytosol] -> Adenosine 5'-phosphosulfate [mitochondria] + 2 Reduced glutathione [mitochondria]
   Genes: A8J6A7

16. AMP,sulfite:glutathione-disulfide oxidoreductase (adenosine-5'-phosphosulfate-forming), mitochondria (reversible) (No1)
   Adenosine 5'-phosphosulfate [mitochondria] + 2 Reduced glutathione [mitochondria] + 0.0015783 prot_A8J6A7 [cytosol] -> AMP [mitochondria] + Oxidized glutathione [mitochondria] + H+ [mitochondria] + HSO3- [mitochondria]
   Genes: A8J6A7